One subsystem of AGORA 1.03 Clostridium botulinum A str. ATCC 3502, a genome-scale metabolic model of Clostridium botulinum A str. ATCC 3502: 11 reactions and 10 genes.

1. 1,4-beta-D-Glucan glucohydrolase, EC 3.2.1.21, 3.2.1.74
   cellobiose + Water => 2 D-glucose  (cytosol)
   Genes: g.1398.peg.2349

2. D Glucose 1 phosphate D glucose 1 phosphate 6 phosphotransferase
   2 D-Glucose 1-phosphate + proton <=> Alpha-D-Glucose 1,6-bisphosphate + D-glucose  (cytosol)
   Genes: g.1398.peg.2482

3. beta-glucosidase (methyl-alpha-D-glucoside)
   Water + alpha-Methyl-D-glucoside <=> D-glucose + methanol  (cytosol)
   Genes: g.1398.peg.2349

4. beta-glucosidase
   Water + beta-Methylglucoside <=> D-glucose + methanol  (cytosol)
   Genes: g.1398.peg.2349

5. 1,4-beta-D-Glucan glucohydrolase, reversible
   cellobiose + Water <=> 2 beta D-glucose  (cytosol)
   Genes: g.1398.peg.2349

6. 3 phospho D glyceroyl phosphate alpha D glucose 1 phosphate 6 phosphotransferase
   3-Phospho-D-glyceroyl phosphate + D-Glucose 1-phosphate => 3-Phospho-D-glycerate + Alpha-D-Glucose 1,6-bisphosphate  (cytosol)
   Genes: g.1398.peg.2330

7. Glucose-1-phosphate cytidylyltransferase (EC 2.7.7.33)
   CTP + D-Glucose 1-phosphate + proton <=> CDPglucose + Diphosphate  (cytosol)
   Genes: g.1398.peg.1757

8. Alpha-Glucosidase, EC 3.2.1.20
   Water + Maltose => 2 D-glucose  (cytosol)
   Genes: g.1398.peg.731

9. maltose-6-phosphate hydrolase
   Water + Maltose 6-phosphate => D-Glucose 6-phosphate + D-glucose  (cytosol)
   Genes: g.1398.peg.1726 or g.1398.peg.1957 or g.1398.peg.2344

10. maltose O-acetyltransferase, EC 2.3.1.79
   Acetyl-CoA + Maltose <=> Acetyl-maltose + Coenzyme A  (cytosol)
   Genes: g.1398.peg.769

11. trehalose-6-phosphate hydrolase, EC 3.2.1.122, 3.2.1.93
   Water + alpha,alpha-Trehalose 6-phosphate => D-Glucose 6-phosphate + D-glucose  (cytosol)
   Genes: g.1398.peg.1281

Genes: g.1398.peg.2349, g.1398.peg.2330, g.1398.peg.1757, g.1398.peg.2482, g.1398.peg.731, g.1398.peg.1726, g.1398.peg.1957, g.1398.peg.2344, g.1398.peg.769, g.1398.peg.1281

Subsystem: Starch and sucrose metabolism